One subsystem of filtered-Reactions.tbl (DriesClose/Validation-PaRMMoSaHN), a genome-scale metabolic model of an organism or community that the file does not name: 4 reactions and 2 genes.

- Nicotinate ribonucleotide + Dimethylbenzimidazole <-> H+ + Niacin + alpha-Ribazole 5'-phosphate in the cytosol. Nicotinate-nucleotide:dimethylbenzimidazole phospho-D-ribosyltransferase (EC 2.4.2.21), encoded by OCPOBL_05660. KEGG R04148; MetaNetX MNXR101979.
- alpha-Ribazole + Adenosylcobinamide-GDP <-> H+ + GMP + Calomide in the cytosol. Adenosylcobalamin 5'-phosphate synthase (EC 2.7.8.26), encoded by OCPOBL_05670. KEGG R05223; MetaNetX MNXR95469.
- Nicotinate ribonucleotide + 5-hydroxybenzimidazole -> H+ + Niacin + N1-(5-Phospho-alpha-D-ribosyl)-5-hydroxybenzimidazole in the cytosol. Nicotinate-nucleotide 5-hydroxybenzimidazole phosphoribosyltransferase (EC 2.4.2.21), encoded by OCPOBL_05660.
- Adenosylcobinamide-GDP + N1-(5-Phospho-alpha-D-ribosyl)-5-hydroxybenzimidazole -> H+ + GMP + Coalpha-[alpha-(5-hydroxybenzimidazolyl)]-Cobeta-adenosylcobamide 5'-phosphate in the cytosol. adenosylcobinamide-GDP ribazoletransferase (EC 2.7.8.26), encoded by OCPOBL_05670.

Genes: OCPOBL_05660, OCPOBL_05670

Subsystem: adenosylcobalamin biosynthesis from adenosylcobinamide-GDP I